# Microbial metabolism in diverse environments - Gordonia polyisoprenivorans (part 3 of 3)
KEGG pathway gpo01120
Organism: Gordonia polyisoprenivorans (Prokaryotes > Bacteria > Actinomycetota > Gordonia)
Derived from the reference map by orthology, which does not show that the pathway is active here.

## Further reactions
- Pyridoxine <=> Pyridoxal. Pyridoxine + NADP+ <=> Pyridoxal + NADPH + H+ (R01708, EC 1.1.1.65). Catalysed by pyridoxine 4-dehydrogenase: GPOL_174p01420.
- Pyridoxamine <=> Pyridoxal. Pyridoxamine + H2O + Oxygen <=> Pyridoxal + Ammonia + Hydrogen peroxide (R01710, EC 1.4.3.5). Catalysed by pyridoxamine 5'-phosphate oxidase: pdxH (GPOL_c39330).
- Pyridoxine <=> Pyridoxal. Pyridoxine + Oxygen <=> Pyridoxal + Hydrogen peroxide (R01711, EC 1.4.3.5). Catalysed by pyridoxamine 5'-phosphate oxidase: pdxH.
- L-Homoserine <=> O-Phospho-L-homoserine. ATP + L-Homoserine <=> ADP + O-Phospho-L-homoserine (R01771, EC 2.7.1.39). Catalysed by homoserine kinase: thrB (GPOL_c17920).
- O-Phospho-L-homoserine <=> L-Threonine. O-Phospho-L-homoserine + H2O <=> L-Threonine + Orthophosphate (R01466, EC 4.2.3.1). Catalysed by threonine synthase: thrC (GPOL_c17910).
- L-Threonine <=> Glycine. L-Threonine <=> Glycine + Acetaldehyde (R00751, EC 4.1.2.48). Catalysed by threonine aldolase: GPOL_174p00530.
- L-Homoserine <=> L-Aspartate 4-semialdehyde. L-Homoserine + NAD+ <=> L-Aspartate 4-semialdehyde + NADH + H+ (R01773, EC 1.1.1.3). Catalysed by homoserine dehydrogenase: hom (GPOL_c17900).
- L-Homoserine <=> L-Aspartate 4-semialdehyde. L-Homoserine + NADP+ <=> L-Aspartate 4-semialdehyde + NADPH + H+ (R01775, EC 1.1.1.3). Catalysed by homoserine dehydrogenase: hom.
- L-Homoserine <=> O-Succinyl-L-homoserine. Succinyl-CoA + L-Homoserine <=> CoA + O-Succinyl-L-homoserine (R01777, EC 2.3.1.46). Catalysed by homoserine O-acetyltransferase/O-succinyltransferase: metX (GPOL_c16410).
- Androstenedione <=> Androsta-1,4-diene-3,17-dione. Androstenedione + Acceptor <=> Androsta-1,4-diene-3,17-dione + Reduced acceptor (R09884, EC 1.3.99.4). Catalysed by 3-oxosteroid 1-dehydrogenase: kstD1 (GPOL_c41290), kstD2 (GPOL_c41370).
- Androsta-1,4-diene-3,17-dione <=> 9alpha-Hydroxyandrosta-1,4-diene-3,17-dione. Androsta-1,4-diene-3,17-dione + 2 Reduced ferredoxin + 2 H+ + Oxygen <=> 9alpha-Hydroxyandrosta-1,4-diene-3,17-dione + 2 Oxidized ferredoxin + H2O (R09860, EC 1.14.15.30). Catalysed by 3-ketosteroid 9alpha-monooxygenase subunit A: kshA1 (GPOL_c41100), kshA2 (GPOL_c41200), GPOL_c46160; 3-ketosteroid 9alpha-monooxygenase subunit B: GPOL_c00590, GPOL_c36520, GPOL_c41340.
- 3-Hydroxy-9,10-secoandrosta-1,3,5(10)-triene-9,17-dione <=> 3,4-Dihydroxy-9,10-secoandrosta-1,3,5(10)-triene-9,17-dione. 3-Hydroxy-9,10-secoandrosta-1,3,5(10)-triene-9,17-dione + Reduced FMN + Oxygen <=> 3,4-Dihydroxy-9,10-secoandrosta-1,3,5(10)-triene-9,17-dione + FMN + H2O (R09819, EC 1.14.14.12). Catalysed by 3-hydroxy-9,10-secoandrosta-1,3,5(10)-triene-9,17-dione monooxygenase: hsaA (GPOL_c41090), GPOL_c41210.
- 3,4-Dihydroxy-9,10-secoandrosta-1,3,5(10)-triene-9,17-dione <=> 3-Hydroxy-5,9,17-trioxo-4,5:9,10-disecoandrosta-1(10),2-dien-4-oate. 3,4-Dihydroxy-9,10-secoandrosta-1,3,5(10)-triene-9,17-dione + Oxygen <=> 3-Hydroxy-5,9,17-trioxo-4,5:9,10-disecoandrosta-1(10),2-dien-4-oate (R04597, EC 1.13.11.25). Catalysed by 3,4-dihydroxy-9,10-secoandrosta-1,3,5(10)-triene-9,17-dione 4,5-dioxygenase: hsaC (GPOL_c41080), GPOL_c41220.
- 3-[(3aS,4S,7aS)-7a-Methyl-1,5-dioxo-octahydro-1H-inden-4-yl]propanoate <=> 3-[(3aS,4S,7aS)-7a-Methyl-1,5-dioxo-octahydro-1H-inden-4-yl]propanoyl-CoA. ATP + 3-[(3aS,4S,7aS)-7a-Methyl-1,5-dioxo-octahydro-1H-inden-4-yl]propanoate + CoA <=> AMP + Diphosphate + 3-[(3aS,4S,7aS)-7a-Methyl-1,5-dioxo-octahydro-1H-inden-4-yl]propanoyl-CoA (R10769, EC 6.2.1.41). Catalysed by HIP---CoA ligase: GPOL_c43210.
- 3-[(3aS,4S,7aS)-7a-Methyl-1,5-dioxo-octahydro-1H-inden-4-yl]propanoyl-CoA <=> 3-[(3aS,4S,5R,7aS)-5-Hydroxy-7a-methyl-1-oxooctahydro-1H-inden-4-yl]propanoyl-CoA (R13475, EC 1.1.-.-). Catalysed by hydroxylacyl dehydrogenase: GPOL_c43190.
- L-Rhamnose <=> L-Rhamnulose (R02437, EC 5.3.1.14). Catalysed by L-rhamnose isomerase / sugar isomerase: GPOL_c02360.
- L-Rhamnulose <=> L-Rhamnulose 1-phosphate. ATP + L-Rhamnulose <=> ADP + L-Rhamnulose 1-phosphate (R03014, EC 2.7.1.5). Catalysed by rhamnulokinase: GPOL_c02340.
- (S)-Lactate <=> Pyruvate. (S)-Lactate + NAD+ <=> Pyruvate + NADH + H+ (R00703, EC 1.1.1.27). Catalysed by L-lactate dehydrogenase: ldh (GPOL_c38180).
- 4-Hydroxyphenylacetate <=> 3,4-Dihydroxyphenylacetate. 4-Hydroxyphenylacetate + Oxygen + NADH + H+ <=> 3,4-Dihydroxyphenylacetate + NAD+ + H2O (R02698, EC 1.14.14.9). Catalysed by 4-hydroxyphenylacetate 3-monooxygenase: GPOL_c17090.
- N-Succinyl-LL-2,6-diaminoheptanedioate <=> LL-2,6-Diaminoheptanedioate. N-Succinyl-LL-2,6-diaminoheptanedioate + H2O <=> Succinate + LL-2,6-Diaminoheptanedioate (R02734, EC 3.5.1.18). Catalysed by succinyl-diaminopimelate desuccinylase: dapE (GPOL_c31110).
- LL-2,6-Diaminoheptanedioate <=> meso-2,6-Diaminoheptanedioate (R02735, EC 5.1.1.7). Catalysed by diaminopimelate epimerase: dapF (GPOL_c21100).
- meso-2,6-Diaminoheptanedioate <=> L-Lysine. meso-2,6-Diaminoheptanedioate <=> L-Lysine + CO2 (R00451, EC 4.1.1.20). Catalysed by diaminopimelate decarboxylase: lysA (GPOL_c17890).
- Vanillate <=> 3,4-Dihydroxybenzoate. Vanillate + Oxygen + NADH + H+ <=> 3,4-Dihydroxybenzoate + NAD+ + H2O + Formaldehyde (R05274, EC 1.14.13.82). Catalysed by vanillate monooxygenase: GPOL_c13810; vanillate monooxygenase ferredoxin subunit: GPOL_c13820.
- L-Fuculose 1-phosphate <=> (S)-Lactaldehyde + Glycerone phosphate. L-Fuculose 1-phosphate <=> Glycerone phosphate + (S)-Lactaldehyde (R02262, EC 4.1.2.17). Catalysed by L-fuculose-phosphate aldolase: GPOL_c34370, GPOL_c46110.
- D-Fructose <=> D-Fructose 1-phosphate. Protein N(pi)-phospho-L-histidine + D-Fructose <=> Protein histidine + D-Fructose 1-phosphate (R03232, EC 2.7.1.202). Catalysed by fructose PTS system EIIBC or EIIC component: GPOL_c21150.
- 2-Carboxy-2,5-dihydro-5-oxofuran-2-acetate <=> 3-Carboxy-cis,cis-muconate (R03307, EC 5.5.1.2). Catalysed by 3-carboxy-cis,cis-muconate cycloisomerase: pcaB (GPOL_c26880).
- 2-Carboxy-2,5-dihydro-5-oxofuran-2-acetate <=> 2-Oxo-2,3-dihydrofuran-5-acetate. 2-Carboxy-2,5-dihydro-5-oxofuran-2-acetate <=> 2-Oxo-2,3-dihydrofuran-5-acetate + CO2 (R03470, EC 4.1.1.44). Catalysed by 4-carboxymuconolactone decarboxylase: pcaC (GPOL_c26890), GPOL_c37130.
- D-Allose 6-phosphate <=> D-Allulose 6-phosphate (R09030, EC 5.3.1.6). Catalysed by ribose 5-phosphate isomerase B: GPOL_c10040, rpiB.
- 3-Hydroxy-3-(4-methylpent-3-en-1-yl)glutaryl-CoA <=> 7-Methyl-3-oxo-6-octenoyl-CoA. 3-Hydroxy-3-(4-methylpent-3-en-1-yl)glutaryl-CoA <=> 7-Methyl-3-oxo-6-octenoyl-CoA + Acetate (R08090, EC 4.1.3.4). Catalysed by hydroxymethylglutaryl-CoA lyase: yngG (GPOL_c32630).
- 7-Methyl-3-oxo-6-octenoyl-CoA <=> 5-Methylhex-4-enoyl-CoA + Acetyl-CoA. 7-Methyl-3-oxo-6-octenoyl-CoA + CoA <=> 5-Methylhex-4-enoyl-CoA + Acetyl-CoA (R08091, EC 2.3.1.16). Catalysed by acetyl-CoA acyltransferase: GPOL_c42830, GPOL_c43180, thlA2, fadA2, fadA3.
- (2E)-5-Methylhexa-2,4-dienoyl-CoA <=> 3-Hydroxy-5-methylhex-4-enoyl-CoA. (2E)-5-Methylhexa-2,4-dienoyl-CoA + H2O <=> 3-Hydroxy-5-methylhex-4-enoyl-CoA (R08093, EC 4.2.1.17). Catalysed by enoyl-CoA hydratase: GPOL_c30630, GPOL_c46770; 3-hydroxyacyl-CoA dehydrogenase / enoyl-CoA hydratase / 3-hydroxybutyryl-CoA epimerase: GPOL_c05470.
- 3-Hydroxy-5-methylhex-4-enoyl-CoA <=> 5-Methyl-3-oxo-4-hexenoyl-CoA. 3-Hydroxy-5-methylhex-4-enoyl-CoA + NAD+ <=> 5-Methyl-3-oxo-4-hexenoyl-CoA + NADH + H+ (R08094, EC 1.1.1.35). Catalysed by 3-hydroxyacyl-CoA dehydrogenase / enoyl-CoA hydratase / 3-hydroxybutyryl-CoA epimerase: GPOL_c05470.
- 5-Methyl-3-oxo-4-hexenoyl-CoA <=> 3-Methylcrotonyl-CoA. 5-Methyl-3-oxo-4-hexenoyl-CoA + CoA <=> 3-Methylcrotonyl-CoA + Acetyl-CoA (R08095, EC 2.3.1.16). Catalysed by acetyl-CoA acyltransferase: GPOL_c42830, GPOL_c43180, thlA2, fadA2, fadA3.
- 4-Hydroxyphenylglyoxylate <=> 4-Hydroxybenzaldehyde. 4-Hydroxyphenylglyoxylate <=> 4-Hydroxybenzaldehyde + CO2 (R02672, EC 4.1.1.7). Catalysed by benzoylformate decarboxylase: GPOL_c47290.
- O-Phospho-L-serine <=> 3-Phosphonooxypyruvate. O-Phospho-L-serine + 2-Oxoglutarate <=> 3-Phosphonooxypyruvate + L-Glutamate (R04173, EC 2.6.1.52). Catalysed by phosphoserine aminotransferase: serC (GPOL_c39420).
- 2,3,4,5-Tetrahydrodipicolinate <=> (2S,4S)-4-Hydroxy-2,3,4,5-tetrahydrodipicolinate. 2,3,4,5-Tetrahydrodipicolinate + NAD+ + H2O <=> (2S,4S)-4-Hydroxy-2,3,4,5-tetrahydrodipicolinate + NADH + H+ (R04198, EC 1.17.1.8). Catalysed by 4-hydroxy-tetrahydrodipicolinate reductase: dapB (GPOL_c20650), GPOL_c46170.
- 2,3,4,5-Tetrahydrodipicolinate <=> (2S,4S)-4-Hydroxy-2,3,4,5-tetrahydrodipicolinate. 2,3,4,5-Tetrahydrodipicolinate + NADP+ + H2O <=> (2S,4S)-4-Hydroxy-2,3,4,5-tetrahydrodipicolinate + NADPH + H+ (R04199, EC 1.17.1.8). Catalysed by 4-hydroxy-tetrahydrodipicolinate reductase: dapB, GPOL_c46170.
- 2,3,4,5-Tetrahydrodipicolinate <=> N-Succinyl-2-L-amino-6-oxoheptanedioate. Succinyl-CoA + 2,3,4,5-Tetrahydrodipicolinate + H2O <=> CoA + N-Succinyl-2-L-amino-6-oxoheptanedioate (R04365, EC 2.3.1.117). Catalysed by 2,3,4,5-tetrahydropyridine-2,6-dicarboxylate N-succinyltransferase: GPOL_c31140.
- N-Succinyl-LL-2,6-diaminoheptanedioate <=> N-Succinyl-2-L-amino-6-oxoheptanedioate. N-Succinyl-LL-2,6-diaminoheptanedioate + 2-Oxoglutarate <=> N-Succinyl-2-L-amino-6-oxoheptanedioate + L-Glutamate (R04475, EC 2.6.1.17). Catalysed by acetylornithine/N-succinyldiaminopimelate aminotransferase: argD (GPOL_c26090); N-succinyldiaminopimelate aminotransferase: GPOL_c39900.
- 1,2-Dichloroethane <=> 2-Chloroethanol. 1,2-Dichloroethane + H2O <=> 2-Chloroethanol + Hydrochloric acid (R05284, EC 3.8.1.5). Catalysed by haloalkane dehalogenase: dhmA (GPOL_c45710).
- Chloroacetaldehyde <=> Chloroacetic acid. Chloroacetaldehyde + NAD+ + H2O <=> Chloroacetic acid + NADH + H+ (R05286, EC 1.2.1.3). Catalysed by aldehyde dehydrogenase (NAD+): GPOL_c02580, dhaS1, GPOL_c37100, GPOL_c42530.
- Chloroacetic acid <=> Glycolate. Chloroacetic acid + H2O <=> Glycolate + Hydrochloric acid (R05287, EC 3.8.1.2). Catalysed by 2-haloacid dehalogenase: GPOL_174p01440, GPOL_c07210.
- trans-1,3-Dichloropropene <=> trans-3-Chloro-2-propene-1-ol. trans-1,3-Dichloropropene + H2O <=> trans-3-Chloro-2-propene-1-ol + Hydrochloric acid (R05367, EC 3.8.1.5). Catalysed by haloalkane dehalogenase: dhmA.
- trans-3-Chloro-2-propene-1-ol <=> trans-3-Chloroallyl aldehyde. trans-3-Chloro-2-propene-1-ol + NAD+ <=> trans-3-Chloroallyl aldehyde + NADH + H+ (R05233, EC 1.1.1.1). Catalysed by S-(hydroxymethyl)glutathione dehydrogenase / alcohol dehydrogenase: adhB; alcohol dehydrogenase, propanol-preferring: GPOL_c34050, GPOL_c48860.
- trans-3-Chloroallyl aldehyde <=> trans-3-Chloroacrylic acid. trans-3-Chloroallyl aldehyde + H2O <=> trans-3-Chloroacrylic acid + 2 H+ (R05237, EC 1.2.1.3). Catalysed by aldehyde dehydrogenase (NAD+): GPOL_c02580, dhaS1, GPOL_c37100, GPOL_c42530.
- cis-1,3-Dichloropropene <=> cis-3-Chloro-2-propene-1-ol. cis-1,3-Dichloropropene + H2O <=> cis-3-Chloro-2-propene-1-ol + Hydrochloric acid (R05368, EC 3.8.1.5). Catalysed by haloalkane dehalogenase: dhmA.
- cis-3-Chloro-2-propene-1-ol <=> cis-3-Chloroallyl aldehyde. cis-3-Chloro-2-propene-1-ol + NAD+ <=> cis-3-Chloroallyl aldehyde + NADH + H+ (R05234, EC 1.1.1.1). Catalysed by S-(hydroxymethyl)glutathione dehydrogenase / alcohol dehydrogenase: adhB; alcohol dehydrogenase, propanol-preferring: GPOL_c34050, GPOL_c48860.
- cis-3-Chloroallyl aldehyde <=> cis-3-Chloroacrylic acid. cis-3-Chloroallyl aldehyde + H2O <=> cis-3-Chloroacrylic acid + 2 H+ (R05238, EC 1.2.1.3). Catalysed by aldehyde dehydrogenase (NAD+): GPOL_c02580, dhaS1, GPOL_c37100, GPOL_c42530.
- 1,3,4,6-Tetrachloro-1,4-cyclohexadiene <=> 2,4,5-Trichloro-2,5-cyclohexadiene-1-ol. 1,3,4,6-Tetrachloro-1,4-cyclohexadiene + H2O <=> 2,4,5-Trichloro-2,5-cyclohexadiene-1-ol + Hydrochloric acid (R05369, EC 3.8.1.5). Catalysed by haloalkane dehalogenase: dhmA.
- 2,4,5-Trichloro-2,5-cyclohexadiene-1-ol <=> 2,5-Dichloro-2,5-cyclohexadiene-1,4-diol. 2,4,5-Trichloro-2,5-cyclohexadiene-1-ol + H2O <=> 2,5-Dichloro-2,5-cyclohexadiene-1,4-diol + Hydrochloric acid (R05370, EC 3.8.1.5). Catalysed by haloalkane dehalogenase: dhmA.
- Phenylacetaldehyde <=> Phenylacetic acid. Phenylacetaldehyde + NAD+ + H2O <=> Phenylacetic acid + NADH + H+ (R02536, EC 1.2.1.39). Catalysed by phenylacetaldehyde dehydrogenase: GPOL_c36840.
- Benzoylacetyl-CoA <=> Benzoyl-CoA. Benzoylacetyl-CoA + CoA <=> Benzoyl-CoA + Acetyl-CoA (R05506, EC 2.3.1.16). Catalysed by acetyl-CoA acyltransferase: GPOL_c42830, GPOL_c43180, thlA2, fadA2, fadA3.
- Phenylpropanoate <=> cis-3-(Carboxy-ethyl)-3,5-cyclo-hexadiene-1,2-diol. Phenylpropanoate + Oxygen + NADH + H+ <=> cis-3-(Carboxy-ethyl)-3,5-cyclo-hexadiene-1,2-diol + NAD+ (R06782, EC 1.14.12.19). Catalysed by 3-phenylpropionate/trans-cinnamate dioxygenase ferredoxin reductase component: GPOL_c02210, GPOL_c08470, GPOL_c48190.
- 4-Chlorocatechol <=> 3-Chloro-cis,cis-muconate. 4-Chlorocatechol + Oxygen <=> 3-Chloro-cis,cis-muconate (R04258, EC 1.13.11.1). Catalysed by catechol 1,2-dioxygenase: catA.
- Urea-1-carboxylate <=> CO2. Urea-1-carboxylate + H2O <=> 2 CO2 + 2 Ammonia (R00005, EC 3.5.1.54). Catalysed by allophanate hydrolase: GPOL_c37380.
- Ferulate <=> Feruloyl-CoA. Ferulate + CoA + ATP <=> Feruloyl-CoA + Products of ATP breakdown (R05744, EC 6.2.1.34). Catalysed by trans-feruloyl-CoA synthase: GPOL_c47100.
- (R)-Limonene <=> Limonene-1,2-epoxide. (R)-Limonene + NADH + Oxygen + H+ <=> Limonene-1,2-epoxide + NAD+ + H2O (R06398, EC 1.14.13.107). Catalysed by limonene 1,2-monooxygenase: GPOL_c09000.
- Limonene-1,2-epoxide <=> Limonene-1,2-diol. Limonene-1,2-epoxide + H2O <=> Limonene-1,2-diol (R05784, EC 3.3.2.8). Catalysed by limonene-1,2-epoxide hydrolase: GPOL_c13670.
- 1-Hydroxymethylnaphthalene <=> 1-Naphthaldehyde. 1-Hydroxymethylnaphthalene + NAD+ <=> 1-Naphthaldehyde + NADH + H+ (R06917, EC 1.1.1.1). Catalysed by S-(hydroxymethyl)glutathione dehydrogenase / alcohol dehydrogenase: adhB; alcohol dehydrogenase, propanol-preferring: GPOL_c34050, GPOL_c48860.
- (2-Naphthyl)methanol <=> 2-Naphthaldehyde. (2-Naphthyl)methanol + NAD+ <=> 2-Naphthaldehyde + NADH + H+ (R06927, EC 1.1.1.1). Catalysed by S-(hydroxymethyl)glutathione dehydrogenase / alcohol dehydrogenase: adhB; alcohol dehydrogenase, propanol-preferring: GPOL_c34050, GPOL_c48860.
- Phenylacetonitrile <=> 2-Phenylacetamide. Phenylacetonitrile + H2O <=> 2-Phenylacetamide (R07854, EC 4.2.1.84). Catalysed by nitrile hydratase subunit alpha: nthA; nitrile hydratase subunit beta: nthB.
- 2-Phenylacetamide <=> Phenylacetic acid. 2-Phenylacetamide + H2O <=> Phenylacetic acid + Ammonia (R02540, EC 3.5.1.4). Catalysed by amidase: amdA1, GPOL_c08660, amdA2, amiE, GPOL_c43780.
- alpha-Oxo-benzeneacetic acid <=> Benzaldehyde. alpha-Oxo-benzeneacetic acid <=> Benzaldehyde + CO2 (R01764, EC 4.1.1.7). Catalysed by benzoylformate decarboxylase: GPOL_c47290.
- beta-1,2,3,4,5,6-Hexachlorocyclohexane <=> beta-2,3,4,5,6-Pentachlorocyclohexanol. beta-1,2,3,4,5,6-Hexachlorocyclohexane + H2O <=> beta-2,3,4,5,6-Pentachlorocyclohexanol + Hydrochloric acid (R07669, EC 3.8.1.5). Catalysed by haloalkane dehalogenase: dhmA.
- beta-2,3,4,5,6-Pentachlorocyclohexanol <=> beta-2,3,5,6-Tetrachloro-1,4-cyclohexanediol. beta-2,3,4,5,6-Pentachlorocyclohexanol + H2O <=> beta-2,3,5,6-Tetrachloro-1,4-cyclohexanediol + Hydrochloric acid (R07670, EC 3.8.1.5). Catalysed by haloalkane dehalogenase: dhmA.
- Bromoxynil <=> 3,5-Dibromo-4-hydroxybenzamide. Bromoxynil + H2O <=> 3,5-Dibromo-4-hydroxybenzamide (R07780, EC 4.2.1.84). Catalysed by nitrile hydratase subunit alpha: nthA; nitrile hydratase subunit beta: nthB.
- Thiobenzamide <=> Thiobenzamide S-oxide. Thiobenzamide + Oxygen + NADPH + H+ <=> Thiobenzamide S-oxide + NADP+ + H2O (R07836, EC 1.14.13.-). Catalysed by monooxygenase: GPOL_c02440.
- Thiobenzamide S-oxide <=> Thiobenzamide S,S-dioxide. Thiobenzamide S-oxide + NADPH + H+ + Oxygen <=> Thiobenzamide S,S-dioxide + NADP+ + H2O (R07837, EC 1.14.13.-). Catalysed by monooxygenase: GPOL_c02440.
- Benzonitrile <=> Benzamide. Benzonitrile + H2O <=> Benzamide (R05596, EC 4.2.1.84). Catalysed by nitrile hydratase subunit alpha: nthA; nitrile hydratase subunit beta: nthB.
- Benzamide <=> Benzoate. Benzamide + H2O <=> Benzoate + Ammonia (R05590, EC 3.5.1.4). Catalysed by amidase: amdA1, GPOL_c08660, amdA2, amiE, GPOL_c43780.
- 2,4-Diamino-6-nitrotoluene <=> 2,4-Diamino-6-hydroxylaminotoluene (R08034, EC 1.12.99.6). Catalysed by uptake hydrogenase small subunit: GPOL_c01030; uptake hydrogenase large subunit: GPOL_c01040.
- Links (R)-(+)-Citronellal and Citronellate. (R)-(+)-Citronellal + NAD+ + H2O <=> Citronellate + NADH + H+ (R08087, EC 1.2.1.-). Catalysed by citronellol/citronellal dehydrogenase: GPOL_c09020.
- Links (S)-(-)-Citronellal and Citronellate. (S)-(-)-Citronellal + NAD+ + H2O <=> Citronellate + NADH + H+ (R08096, EC 1.2.1.-). Catalysed by citronellol/citronellal dehydrogenase: GPOL_c09020.
- 2-Fluorobenzoate <=> 2-Fluorocyclohexadiene-cis,cis-1,2-diol-1-carboxylate. 2-Fluorobenzoate + NADH + H+ + Oxygen <=> 2-Fluorocyclohexadiene-cis,cis-1,2-diol-1-carboxylate + NAD+ (R08100, EC 1.14.12.10). Catalysed by benzoate/toluate 1,2-dioxygenase subunit alpha: benA; benzoate/toluate 1,2-dioxygenase subunit beta: benB; benzoate/toluate 1,2-dioxygenase reductase component: GPOL_c38910.
- 2-Fluorobenzoate <=> 6-Fluorocyclohexadiene-cis,cis-1,2-diol-1-carboxylate. 2-Fluorobenzoate + NADH + H+ + Oxygen <=> 6-Fluorocyclohexadiene-cis,cis-1,2-diol-1-carboxylate + NAD+ (R08101, EC 1.14.12.10). Catalysed by benzoate/toluate 1,2-dioxygenase subunit alpha: benA; benzoate/toluate 1,2-dioxygenase subunit beta: benB; benzoate/toluate 1,2-dioxygenase reductase component: GPOL_c38910.
- 3-Fluorocatechol <=> 2-Fluoro-cis,cis-muconate. 3-Fluorocatechol + Oxygen <=> 2-Fluoro-cis,cis-muconate (R08114, EC 1.13.11.1). Catalysed by catechol 1,2-dioxygenase: catA.
- 4-Fluorocatechol <=> 3-Fluoro-cis,cis-muconate. 4-Fluorocatechol + Oxygen <=> 3-Fluoro-cis,cis-muconate (R08115, EC 1.13.11.1). Catalysed by catechol 1,2-dioxygenase: catA.
- 3-Fluorobenzoate <=> 3-Fluorocyclohexadiene-cis,cis-1,2-diol-1-carboxylate. 3-Fluorobenzoate + NADH + Oxygen + H+ <=> 3-Fluorocyclohexadiene-cis,cis-1,2-diol-1-carboxylate + NAD+ (R08108, EC 1.14.12.10). Catalysed by benzoate/toluate 1,2-dioxygenase subunit alpha: benA; benzoate/toluate 1,2-dioxygenase subunit beta: benB; benzoate/toluate 1,2-dioxygenase reductase component: GPOL_c38910.
- 3-Fluorobenzoate <=> 5-Fluorocyclohexadiene-cis,cis-1,2-diol-1-carboxylate. 3-Fluorobenzoate + NADH + H+ + Oxygen <=> 5-Fluorocyclohexadiene-cis,cis-1,2-diol-1-carboxylate + NAD+ (R08109, EC 1.14.12.10). Catalysed by benzoate/toluate 1,2-dioxygenase subunit alpha: benA; benzoate/toluate 1,2-dioxygenase subunit beta: benB; benzoate/toluate 1,2-dioxygenase reductase component: GPOL_c38910.
- 4-Fluorobenzoate <=> 4-Fluorocyclohexadiene-cis,cis-1,2-diol-1-carboxylate. 4-Fluorobenzoate + NADH + H+ + Oxygen <=> 4-Fluorocyclohexadiene-cis,cis-1,2-diol-1-carboxylate + NAD+ (R08110, EC 1.14.12.10). Catalysed by benzoate/toluate 1,2-dioxygenase subunit alpha: benA; benzoate/toluate 1,2-dioxygenase subunit beta: benB; benzoate/toluate 1,2-dioxygenase reductase component: GPOL_c38910.
- Tetrachlorocatechol <=> Tetrachloro-cis,cis-muconate. Tetrachlorocatechol + Oxygen <=> Tetrachloro-cis,cis-muconate (R09134, EC 1.13.11.1). Catalysed by catechol 1,2-dioxygenase: catA.
- (S)-Limonene <=> (4S)-Limonene-1,2-epoxide. (S)-Limonene + NADH + H+ + Oxygen <=> (4S)-Limonene-1,2-epoxide + NAD+ + H2O (R09385, EC 1.14.13.107). Catalysed by limonene 1,2-monooxygenase: GPOL_c09000.
- (4S)-Limonene-1,2-epoxide <=> (1R,2R,4S)-Limonene-1,2-diol. (4S)-Limonene-1,2-epoxide + H2O <=> (1R,2R,4S)-Limonene-1,2-diol (R09387, EC 3.3.2.8). Catalysed by limonene-1,2-epoxide hydrolase: GPOL_c13670.
- (S)-Limonene <=> (4S)-Limonene-1,2-epoxide. (S)-Limonene + NADPH + Oxygen + H+ <=> (4S)-Limonene-1,2-epoxide + NADP+ + H2O (R09389, EC 1.14.13.107). Catalysed by limonene 1,2-monooxygenase: GPOL_c09000.
- (R)-Limonene <=> Limonene-1,2-epoxide. (R)-Limonene + NADPH + Oxygen + H+ <=> Limonene-1,2-epoxide + NADP+ + H2O (R09393, EC 1.14.13.107). Catalysed by limonene 1,2-monooxygenase: GPOL_c09000.
- Methanesulfonic acid <=> Sulfite. Methanesulfonic acid + NADH + H+ + Oxygen <=> Formaldehyde + NAD+ + Sulfite + H2O (R09513, EC 1.14.13.111). Catalysed by toluene monooxygenase system ferredoxin subunit: GPOL_c08460.
- 1D-chiro-Inositol <=> 1-Keto-D-chiro-inositol. 1D-chiro-Inositol + NAD+ <=> 1-Keto-D-chiro-inositol + NADH + H+ (R09951, EC 1.1.1.369). Catalysed by myo-inositol 2-dehydrogenase / D-chiro-inositol 1-dehydrogenase: iolG1, iolG2.
- 5-Androstene-3,17-dione <=> Androstenedione (R09955, EC 5.3.3.1). Catalysed by steroid Delta-isomerase: ksdI (GPOL_c41280), GPOL_c42810, GPOL_c49840.
- Links beta-Citronellol and (R)-(+)-Citronellal. beta-Citronellol + NAD+ <=> (R)-(+)-Citronellal + NADH + H+ (R10125, EC 1.1.1.-). Catalysed by citronellol/citronellal dehydrogenase: GPOL_c09020.
- Links (-)-Citronellol and (S)-(-)-Citronellal. (-)-Citronellol + NAD+ <=> (S)-(-)-Citronellal + NADH + H+ (R10126, EC 1.1.1.-). Catalysed by citronellol/citronellal dehydrogenase: GPOL_c09020.
- Methanesulfonic acid <=> Sulfite. Methanesulfonic acid + Reduced FMN + Oxygen <=> FMN + Sulfite + H2O + Formaldehyde (R10206, EC 1.14.14.34, 1.14.14.5). Catalysed by FMN reductase: GPOL_c35840, GPOL_c44940; alkanesulfonate monooxygenase: ssuD1 (GPOL_c01320), GPOL_c09290, GPOL_c40560, ssuD2 (GPOL_c44950).
- o-Methoxyphenol <=> Catechol. o-Methoxyphenol + [Reduced NADPH---hemoprotein reductase] + Oxygen <=> Catechol + [Oxidized NADPH---hemoprotein reductase] + Formaldehyde + H2O (R12301, EC 1.14.14.-). Catalysed by aromatic O-demethylase, cytochrome P450 subunit: GPOL_c31760; aromatic O-demethylase, reductase subunit: mphP1 (GPOL_c31770).
- 2-Aminoethylphosphonate <=> Phosphonoacetaldehyde. 2-Aminoethylphosphonate + Oxygen + H2O <=> Phosphonoacetaldehyde + Ammonia + Hydrogen peroxide (R13389, EC 1.5.3.27). Catalysed by 2-(methylaminoethyl)phosphonate oxidase: GPOL_c14070.
- 3,24-Dioxocholest-4-en-26-oyl-CoA <=> 3-Oxochol-4-en-24-oyl-CoA. 3,24-Dioxocholest-4-en-26-oyl-CoA + CoA <=> 3-Oxochol-4-en-24-oyl-CoA + Propanoyl-CoA (R13467, EC 2.3.1.16). Catalysed by acetyl-CoA acyltransferase: GPOL_c42830, GPOL_c43180, thlA2, fadA2, fadA3.
- 3-Oxochol-4-en-24-oyl-CoA <=> 3-Oxochol-4,22-dien-24-oyl-CoA. 3-Oxochol-4-en-24-oyl-CoA + Acceptor <=> 3-Oxochol-4,22-dien-24-oyl-CoA + Reduced acceptor (R13468, EC 1.3.99.-). Catalysed by 3-oxochol-4-en-24-oyl-CoA dehydrogenase: GPOL_c41540.
- (22S)-Hydroxy-3-oxochol-4-en-24-oyl-CoA <=> 3,22-Dioxochol-4-en-24-oyl-CoA. (22S)-Hydroxy-3-oxochol-4-en-24-oyl-CoA + NAD+ <=> 3,22-Dioxochol-4-en-24-oyl-CoA + NADH + H+ (R13470, EC 1.1.1.-). Catalysed by (22S)-hydroxy-3-oxochol-4-en-24-oyl-CoA dehydrogenase: GPOL_c42650.
- 3,22-Dioxochol-4-en-24-oyl-CoA <=> 3-Oxopregnene-20-carboxyl-CoA. 3,22-Dioxochol-4-en-24-oyl-CoA + CoA <=> 3-Oxopregnene-20-carboxyl-CoA + Acetyl-CoA (R13471, EC 2.3.1.16). Catalysed by acetyl-CoA acyltransferase: GPOL_c42830, GPOL_c43180, thlA2, fadA2, fadA3.
- 3-Oxo-4,17-pregnadiene-20-carboxyl-CoA <=> 17-Hydroxy-3-oxo-4-pregnene-20-carboxyl-CoA. 3-Oxo-4,17-pregnadiene-20-carboxyl-CoA + H2O <=> 17-Hydroxy-3-oxo-4-pregnene-20-carboxyl-CoA (R13473, EC 4.2.1.-). Catalysed by 3-oxo-4,17-pregnadiene-20-carboxyl-CoA hydratase alpha subunit: GPOL_c41510; 3-oxo-4,17-pregnadiene-20-carboxyl-CoA hydratase beta subunit: GPOL_c41500.
- 17-Hydroxy-3-oxo-4-pregnene-20-carboxyl-CoA <=> Androstenedione. 17-Hydroxy-3-oxo-4-pregnene-20-carboxyl-CoA <=> Androstenedione + Propanoyl-CoA (R13474, EC 4.1.3.-). Catalysed by 17-hydroxy-3-oxo-4-pregnene-20-carboxyl-CoA lyase: GPOL_c41490.
- (2E)-3-[(3aS,4S,5R,7aS)-5-Hydroxy-7a-methyl-1-oxooctahydro-1H-inden-4-yl]prop-2-enoyl-CoA <=> 3-[(3aS,4S,5R,7aS)-5-Hydroxy-7a-methyl-1-oxooctahydro-1H-inden-4-yl]-3-hydroxypropanoyl-CoA. (2E)-3-[(3aS,4S,5R,7aS)-5-Hydroxy-7a-methyl-1-oxooctahydro-1H-inden-4-yl]prop-2-enoyl-CoA + H2O <=> 3-[(3aS,4S,5R,7aS)-5-Hydroxy-7a-methyl-1-oxooctahydro-1H-inden-4-yl]-3-hydroxypropanoyl-CoA (R13477, EC 4.2.1.-). Catalysed by enoyl-CoA hydratase: GPOL_c09320.
- 3-[(3aS,4S,5R,7aS)-5-Hydroxy-7a-methyl-1-oxooctahydro-1H-inden-4-yl]-3-oxopropanoyl-CoA <=> (3aS,4S,5R,7aS)-5-Hydroxy-7a-methyl-1-oxooctahydro-1H-indene-4-carboxyl-CoA + Acetyl-CoA. 3-[(3aS,4S,5R,7aS)-5-Hydroxy-7a-methyl-1-oxooctahydro-1H-inden-4-yl]-3-oxopropanoyl-CoA + CoA <=> (3aS,4S,5R,7aS)-5-Hydroxy-7a-methyl-1-oxooctahydro-1H-indene-4-carboxyl-CoA + Acetyl-CoA (R13479, EC 2.3.1.16). Catalysed by acetyl-CoA acyltransferase: GPOL_c42830, GPOL_c43180, thlA2, fadA2, fadA3.
- (3aS,4S,5R,7aS)-5-Hydroxy-7a-methyl-1-oxooctahydro-1H-indene-4-carboxyl-CoA <=> (7aS)-7a-Methyl-1,5-dioxo-2,3,5,6,7,7a-hexahydro-1H-indene-4-carboxyl-CoA (R13480). Catalysed by hydroxylacyl dehydrogenase: GPOL_c43190; acyl-CoA dehydrogenase: GPOL_c43060.
- (3R)-2-(2-carboxyethyl)-3-methyl-6-oxocyclohex-1-ene-1-carboxyl-CoA <=> 9-Carboxy-6-methyl-3,7-dioxononanoyl-CoA. (3R)-2-(2-carboxyethyl)-3-methyl-6-oxocyclohex-1-ene-1-carboxyl-CoA + H2O <=> 9-Carboxy-6-methyl-3,7-dioxononanoyl-CoA (R13482, EC 4.1.-.-). Catalysed by COCHEA-CoA hydrolase alpha subunit: GPOL_c43040; COCHEA-CoA hydrolase beta subunit: GPOL_c43050.
- 9-Carboxy-6-methyl-3,7-dioxononanoyl-CoA <=> 7-Carboxy-4-methyl-5-oxoheptanoyl-CoA. 9-Carboxy-6-methyl-3,7-dioxononanoyl-CoA + CoA <=> 7-Carboxy-4-methyl-5-oxoheptanoyl-CoA + Acetyl-CoA (R13483, EC 2.3.1.16). Catalysed by acetyl-CoA acyltransferase: GPOL_c42830, GPOL_c43180, thlA2, fadA2, fadA3.
- Guanidine <=> Carboxyguanidine. ATP + Guanidine + HCO3- <=> ADP + Orthophosphate + Carboxyguanidine (R13626, EC 6.3.4.26). Catalysed by urea/guanidine carboxylase: GPOL_c37390.
- Carboxyguanidine <=> Urea-1-carboxylate. Carboxyguanidine + H2O <=> Urea-1-carboxylate + Ammonia (R13628, EC 3.5.1.140). Catalysed by carboxyguanidine deiminase: GPOL_c37410; carboxyguanidine deiminase: GPOL_c37400.

## Other genes on the map
- amacr (GPOL_c25180): alpha-methylacyl-CoA racemase [K01796; EC 5.1.99.4]
- mcr (GPOL_c36450): alpha-methylacyl-CoA racemase Mcr [K01796; EC 5.1.99.4]
- GPOL_c02220: ferredoxin [K04755]
- GPOL_c14390: putative alkanesulfonate monooxygenase [K17228; EC 1.14.14.35]
- GPOL_c41530: putative acyl-CoA dehydrogenase [K22821; EC 1.3.99.-]
- GPOL_c41520: putative acyl-CoA dehydrogenase [K22822; EC 1.3.99.-]
- GPOL_c41380: putative 2-enoyl acyl-CoA hydratase [K28218; EC 4.2.1.-]
- GPOL_c40970: putative acyl-CoA dehydrogenase [K28221; EC 1.3.99.-]
- GPOL_c43200: putative acyl-CoA dehydrogenase [K28222; EC 1.3.99.-]
- GPOL_c43010: putative oxidoreductase, short-chain dehydrogenase/reductase family [K28225; EC 1.1.-.-]
- GPOL_c43030: putative enoyl-CoA hydratase [K28227; EC 4.1.-.-]
- GPOL_c40950: acyl-CoA dehydrogenase [K28230; EC 1.3.99.-]
- GPOL_c40960: putative acyl-CoA dehydrogenase [K28231; EC 1.3.99.-]
- GPOL_c40940: putative enoyl-CoA hydratase [K28232; EC 4.2.1.-]

## Modules complete in this genome
- Ectoine biosynthesis, aspartate => ectoine (M00033)
- Pentose phosphate pathway (Pentose phosphate cycle) (M00004)
- Pentose phosphate pathway, oxidative phase, glucose-6P => ribulose-5P (M00006)
- Pentose phosphate pathway, non-oxidative phase, fructose-6P => ribose-5P (M00007)
- Assimilatory sulfate reduction, sulfate => H2S (M00176)
- Phosphate acetyltransferase-acetate kinase pathway, acetyl-CoA => acetate (M00579)
- CAM (Crassulacean acid metabolism), dark (M00168)
- Methylcitrate cycle (M00982)
